One subsystem of AGORA2 Thermus scotoductus K1 1, a genome-scale metabolic model of Thermus scotoductus K1 1, version 2.01: 4 reactions and 6 genes.

1. D-Fructose 1-Phosphate D-Glyceraldehyde-3-Phosphate-Lyase, EC 4.1.2.13
   D-Fructose 1-phosphate <-> Dihydroxyacetone phosphate + D-Glyceraldehyde  (cytosol)
   Genes: AN926_RS05560

2. Mannose-6-Phosphate Isomerase, EC 5.3.1.8
   D-Mannose 6-phosphate <-> D-Fructose 6-phosphate  (cytosol)
   Genes: AN926_RS11885 or AN926_RS05570

3. D-Sorbitol Dehydrogenase (D-Fructose Producing), EC 1.1.1.14, 1.1.1.15
   NAD+ + D-glucitol -> D-Fructose + H+ + NADH  (cytosol)
   Genes: AN926_RS03085

4. Hexokinase (D-Fructose:ATP), EC 2.7.1.1, 2.7.1.4
   ATP + D-Fructose -> ADP + D-Fructose 6-phosphate + H+  (cytosol)
   Genes: AN926_RS01720 or AN926_RS06445

Subsystem: Fructose and mannose metabolism